AGORA2 Acinetobacter baumannii Naval 13: Ascorbate and aldarate metabolism
Organism: Acinetobacter baumannii Naval 13
5 reactions and 4 genes.

reaction | equation | compartment | EC | gene rule | PMID
ARABTH: L-Arabinonate hydro-lyase | L-Arabinonate <-> 2-Dehydro-3-deoxy-L-pentonate + H2O | cytosol | 4.2.1.25 | ACINNAV13_RS08005 | -
GALCTD: galactarate dehydratase | D-Galactarate -> 5-Dehydro-4-deoxy-D-glucarate + H2O | cytosol | 4.2.1.42 | ACINNAV13_RS13315 | -
D4DGCDi: 5-Dehydro-4-deoxy-D-glucarate hydro-lyase (decarboxylating), irreversible | 5-Dehydro-4-deoxy-D-glucarate + H+ -> 2,5-Dioxopentanoate + CO2 + H2O | cytosol | - | ACINNAV13_RS13330 | -
GLCRD: glucarate dehydratase | D-glucarate(2-) -> 5-Dehydro-4-deoxy-D-glucarate + H2O | cytosol | 4.2.1.40 | ACINNAV13_RS13325 | -
GLCRHL: D-glucarate hydro-lyase | D-glucarate(2-) -> 2-Dehydro-3-deoxy-D-glucarate + H2O | cytosol | 4.2.1.40 | ACINNAV13_RS13325 | -

Genes: ACINNAV13_RS08005, ACINNAV13_RS13330, ACINNAV13_RS13315, ACINNAV13_RS13325